One subsystem of EMBL GEMs Clostridium innocuum 2959, a genome-scale metabolic model of Clostridium innocuum 2959: 82 reactions and 55 genes.
The model file names no subsystems; reactions are grouped by the subsystem or pathway that their identifiers have in BiGG, VMH, KEGG or MetaCyc, so a group may be only a fragment of its pathway.

- AMP + ATP <-> 2 ADP in the cytosol. Adenylate kinase (EC 2.7.4.3), encoded by WP_002607436.1.
- AMP + GTP <-> ADP + GDP in the cytosol. Adentylate kinase (GTP) (EC 2.7.4.4), encoded by WP_002607436.1.
- ATP -> CAMP + Diphosphate in the cytosol. Adenylate cyclase (EC 4.6.1.1), encoded by WP_002608476.1 or WP_002609519.1.
- CAMP + H2O -> AMP + H+ in the cytosol. 3',5'-cyclic-nucleotide phosphodiesterase (EC 3.1.4.53), encoded by WP_002609774.1.
- Adenosine + ATP -> ADP + AMP + H+ in the cytosol. Adenosine kinase (EC 2.7.1.74), encoded by WP_002607436.1.
- ATP + H+ + H2O -> ITP + Ammonium in the cytosol. ATP amine hydrolysis (spontaneous) (EC 3.5.4.18), spontaneous (no gene).
- AMP + ITP <-> ADP + IDP in the cytosol. Adentylate kinase (ITP), encoded by WP_002607436.1.
- H2O + ITP -> H+ + IDP + Phosphate in the cytosol. Nucleoside-triphosphatase (ITP) (EC 3.6.1.5), encoded by WP_002608452.1.
- H2O + ITP -> H+ + IMP + Diphosphate in the cytosol. Nucleoside triphosphate pyrophosphorylase (itp) (EC 3.6.1.8), encoded by WP_002608685.1.
- Cytidine + H+ + H2O -> Ammonium + Uridine in the cytosol. Cytidine deaminase (EC 3.5.4.5), encoded by WP_002609090.1.
- Phosphate + Uridine <-> Alpha-D-Ribose 1-phosphate + Uracil in the cytosol. Pyrimidine-nucleoside phosphorylase (uracil) (EC 2.4.2.3), encoded by WP_002608975.1 or WP_002610615.1.
- Adenosine + Phosphate <-> Adenine + Alpha-D-Ribose 1-phosphate in the cytosol. Purine-nucleoside phosphorylase (Adenosine) (EC 2.4.2.1), encoded by WP_002608144.1 or WP_002609936.1.
- Adenine + H+ + H2O -> Hypoxanthine + Ammonium in the cytosol. Adenine deaminase (EC 3.5.4.2), encoded by WP_002605959.1 or WP_002606630.1.
- H2O + Hypoxanthine + NAD+ -> H+ + NADH + Xanthine in the cytosol. Hypoxanthine dehydrogenase (EC 1.17.1.4), encoded by WP_002607119.1.
- Phosphate + Xanthosine <-> Alpha-D-Ribose 1-phosphate + Xanthine in the cytosol. Purine-nucleoside phosphorylase (Xanthosine) (EC 2.4.2.1), encoded by WP_002608144.1 or WP_002609936.1.
- Guanosine + Phosphate <-> Guanine + Alpha-D-Ribose 1-phosphate in the cytosol. Purine-nucleoside phosphorylase (Guanosine) (EC 2.4.2.15), encoded by WP_002608144.1 or WP_002609936.1.
- Guanine + 5-Phospho-alpha-D-ribose 1-diphosphate -> GMP + Diphosphate in the cytosol. Guanine phosphoribosyltransferase (EC 2.4.2.8), encoded by WP_002606333.1 or WP_002609226.1.
- ATP + GMP <-> ADP + GDP in the cytosol. Guanylate kinase (GMP:ATP) (EC 2.7.4.8), encoded by WP_002607183.1 or WP_002607331.1 or WP_002608607.1.
- Deoxyguanosine + Phosphate <-> 2-Deoxy-D-ribose 1-phosphate + Guanine in the cytosol. Purine-nucleoside phosphorylase (Deoxyguanosine) (EC 2.4.2.4), encoded by WP_002608144.1 or WP_002609936.1.
- Deoxyuridine + Phosphate <-> 2-Deoxy-D-ribose 1-phosphate + Uracil in the cytosol. Deoxyuridine phosphorylase (EC 2.4.2.4), encoded by WP_002608144.1 or WP_002608975.1 or WP_002609936.1.
- Deoxyadenosine + Phosphate <-> 2-Deoxy-D-ribose 1-phosphate + Adenine in the cytosol. Purine-nucleoside phosphorylase (Deoxyadenosine) (EC 2.4.2.1), encoded by WP_002608144.1 or WP_002609936.1.
- Deoxyinosine + Phosphate <-> 2-Deoxy-D-ribose 1-phosphate + Hypoxanthine in the cytosol. Purine-nucleoside phosphorylase (Deoxyinosine) (EC 2.4.2.4), encoded by WP_002608144.1 or WP_002609936.1.
- Phosphate + Thymidine <-> 2-Deoxy-D-ribose 1-phosphate + Thymine in the cytosol. Thymidine phosphorylase (EC 2.4.2.4), encoded by WP_002608975.1.
- Hypoxanthine + 5-Phospho-alpha-D-ribose 1-diphosphate -> IMP + Diphosphate in the cytosol. Hypoxanthine phosphoribosyltransferase (Hypoxanthine) (EC 2.4.2.8), encoded by WP_002606333.1.
- Inosine + Phosphate <-> Hypoxanthine + Alpha-D-Ribose 1-phosphate in the cytosol. Purine-nucleoside phosphorylase (Inosine) (EC 2.4.2.15), encoded by WP_002608144.1 or WP_002609936.1.
- Adenine + 5-Phospho-alpha-D-ribose 1-diphosphate -> AMP + Diphosphate in the cytosol. Adenine phosphoribosyltransferase (EC 2.4.2.8), encoded by WP_002609226.1.
- 5-Phospho-alpha-D-ribose 1-diphosphate + Uracil -> Diphosphate + UMP in the cytosol. Uracil phosphoribosyltransferase (EC 2.4.2.9), encoded by WP_002606924.1 or WP_002608091.1.
- H2O + UMP -> Phosphate + Uridine in the cytosol. 5'-nucleotidase (UMP) (EC 3.1.3.5), encoded by WP_002608106.1.
- ATP + Uridine -> ADP + H+ + UMP in the cytosol. Uridine kinase  ATPUridine (EC 2.7.1.48), encoded by WP_002608455.1 or WP_002609264.1.
- ATP + UMP <-> ADP + UDP in the cytosol. UMP kinase (EC 2.7.4.4), encoded by WP_002608933.1 or WP_002609063.1.
- GTP + Uridine -> GDP + H+ + UMP in the cytosol. Uridine kinase (GTP:Uridine) (EC 2.7.1.48), encoded by WP_002608455.1 or WP_002609264.1.
- H2O + NAD+ + Xanthine -> H+ + NADH + Urate in the cytosol. Xanthine dehydrogenase (EC 1.17.1.4), encoded by WP_002607119.1.
- 5-Phospho-alpha-D-ribose 1-diphosphate + Xanthine -> Diphosphate + Xanthosine 5'-phosphate in the cytosol. Xanthine phosphoribosyltransferase (EC 2.4.2.8), encoded by WP_002611403.1.
- ATP + Cytidine -> ADP + CMP + H+ in the cytosol. ATP:cytidine 5'-phosphotransferase (EC 2.7.1.48), encoded by WP_002609264.1.
- Cytidine + GTP -> CMP + GDP + H+ in the cytosol. Cytidine kinase (GTP) (EC 2.7.1.48), encoded by WP_002608455.1 or WP_002609264.1.
- ATP + CMP <-> ADP + CDP in the cytosol. Cytidylate kinase (CMP) (EC 2.7.4.25), encoded by WP_002609063.1.
- ATP + CDP <-> ADP + CTP in the cytosol. Nucleoside-diphosphate kinase (ATP:CDP) (EC 2.7.4.6), encoded by WP_002607612.1.
- CTP + H2O -> CDP + H+ + Phosphate in the cytosol. Nucleoside-triphosphatase (CTP) (EC 3.6.1.5), encoded by WP_002608452.1.
- CDP + Reduced thioredoxin -> DCDP + H2O + Oxidized thioredoxin in the cytosol. Ribonucleoside-diphosphate reductase (CDP) (EC 1.17.4.1), encoded by WP_002608212.1 or (WP_002609534.1 and WP_002609536.1).
- ATP + DCMP <-> ADP + DCDP in the cytosol. Cytidylate kinase (dCMP) (EC 2.7.4.25), encoded by WP_002609063.1.
- ATP + DCDP <-> ADP + DCTP in the cytosol. Nucleoside-diphosphate kinase (ATP:dCDP) (EC 2.7.4.6), encoded by WP_002607612.1.
- DCTP + H2O -> DCMP + H+ + Diphosphate in the cytosol. Nucleoside triphosphate pyrophosphorylase (dctp) (EC 3.6.1.65), encoded by WP_002606428.1 or WP_002609083.1.
- CTP + H2O -> CMP + H+ + Diphosphate in the cytosol. Nucleoside triphosphate pyrophosphorylase (ctp) (EC 3.6.1.8), encoded by WP_002606428.1 or WP_002609083.1.
- CTP + Reduced thioredoxin -> DCTP + H2O + Oxidized thioredoxin in the cytosol. Ribonucleoside triphosphate reductase  CTP (EC 1.17.4.2), encoded by WP_002606717.1 or WP_002608362.1.
- ATP + DAMP <-> ADP + DADP in the cytosol. Deoxyadenylate kinase (EC 2.7.4.3), encoded by WP_002607436.1 or WP_002610430.1.
- ATP + DADP <-> ADP + DATP in the cytosol. Nucleoside-diphosphate kinase (ATP:dADP) (EC 2.7.4.6), encoded by WP_002607612.1.
- DATP + H+ + H2O -> DITP + Ammonium in the cytosol. DATP amine hydrolysis (spontaneous), spontaneous (no gene).
- DITP + H2O -> DIMP + H+ + Diphosphate in the cytosol. Nucleoside triphosphate pyrophosphorylase (ditp) (EC 3.6.1.66), encoded by WP_002608685.1.
- DIMP + H2O -> Deoxyinosine + Phosphate in the cytosol. 5'-nucleotidase (dIMP), no gene assigned.
- Deoxycytidine + H+ + H2O -> Deoxyuridine + Ammonium in the cytosol. Deoxycytidine deaminase (EC 3.5.4.5), encoded by WP_002609090.1.
- ATP + Deoxyuridine -> ADP + DUMP + H+ in the cytosol. Deoxyuridine kinase (ATP:Deoxyuridine) (EC 2.7.1.21), encoded by WP_002607021.1.
- DUMP + H2O -> Deoxyuridine + Phosphate in the cytosol. 5'-nucleotidase (dUMP) (EC 3.1.3.89), encoded by WP_002608106.1.
- DUMP + 5,10-Methylenetetrahydrofolate -> 7,8-Dihydrofolate + DTMP in the cytosol. Thymidylate synthase (EC 2.1.1.45), encoded by WP_002607988.1.
- ATP + DTMP <-> ADP + DTDP in the cytosol. DTMP kinase (EC 2.7.4.9), encoded by WP_002606704.1.
- ATP + DTDP <-> ADP + DTTP in the cytosol. Nucleoside-diphosphate kinase (ATP:dTDP) (EC 2.7.4.6), encoded by WP_002607612.1.
- DTMP + H2O -> Phosphate + Thymidine in the cytosol. 5'-nucleotidase (dTMP) (EC 3.1.3.89), encoded by WP_002608106.1.
- ATP + Thymidine -> ADP + DTMP + H+ in the cytosol. Thymidine kinase (ATP:thymidine) (EC 2.7.1.21), encoded by WP_002607021.1.
- ATP + DUMP <-> ADP + DUDP in the cytosol. Uridylate kinase (dUMP) (EC 2.7.4.9), encoded by WP_002606704.1 or WP_002608933.1 or WP_002609063.1.
- ATP + DUDP <-> ADP + DUTP in the cytosol. Nucleoside-diphosphate kinase (ATP:dUDP) (EC 2.7.4.6), encoded by WP_002607612.1.
- DUTP + H2O -> DUMP + H+ + Diphosphate in the cytosol. DUTP diphosphatase (EC 3.6.1.23), encoded by WP_002608761.1.
- ATP + DGMP <-> ADP + DGDP in the cytosol. Deoxyguanylate kinase (dGMP:ATP) (EC 2.7.4.8), encoded by WP_002607183.1 or WP_002608607.1.
- ATP + DGDP <-> ADP + DGTP in the cytosol. Nucleoside-diphosphate kinase (ATP:dGDP) (EC 2.7.4.6), encoded by WP_002607612.1.
- DGTP + H2O -> Deoxyguanosine + Inorganic triphosphate in the cytosol. Nucleoside triphosphate tripolyhydrolase (EC 3.1.5.1), encoded by WP_002606184.1 or WP_002608209.1.
- 2 GTP -> 2 Diphosphate + Cyclic diguanosine monophosphate in the cytosol. Diguanylate cyclase, encoded by WP_002605799.1 or WP_002606878.1 or WP_002607304.1 or WP_002607475.1 or WP_002607830.1 or WP_002608277.1 or WP_002608423.1 or WP_002608560.1 or WP_002608561.1 or WP_002610173.1 or WP_002610448.1.
- GTP + H+ + H2O -> Ammonium + XTP in the cytosol. GTP amine hydrolysis (spontaneous), spontaneous (no gene).
- H2O + XTP -> H+ + Diphosphate + Xanthosine 5'-phosphate in the cytosol. Nucleoside triphosphate pyrophosphorylase (xtp) (EC 3.6.1.66), encoded by WP_002608685.1.
- GTP -> 3',5'-Cyclic GMP + Diphosphate in the cytosol. Guanylate cyclase (EC 4.6.1.2), encoded by WP_002608476.1.
- 3',5'-Cyclic GMP + H2O -> GMP + H+ in the cytosol. 3',5'-cyclic-nucleotide phosphodiesterase (EC 3.1.4.35), encoded by WP_002609774.1.
- H2O + Inosine -> Hypoxanthine + D-Ribose in the cytosol. Inosine hydrolase (EC 3.2.2.8), encoded by WP_002606009.1.
- H2O + 5-Phosphoguanylyl(3->5)guanosine -> 2 GMP + H+ in the cytosol. Linear diguanylate phosphodiesterase, no gene assigned.
- ATP + GDP <-> ADP + GTP in the cytosol. Nucleoside-diphosphate kinase (ATP:GDP) (EC 2.7.4.6), encoded by WP_002607612.1.
- ATP + UDP <-> ADP + UTP in the cytosol. Nucleoside-diphosphate kinase (ATP:UDP) (EC 2.7.4.6), encoded by WP_002607612.1.
- Reduced thioredoxin + UTP -> DUTP + H2O + Oxidized thioredoxin in the cytosol. Ribonucleoside triphosphate reductase  UTP (EC 1.17.4.2), encoded by WP_002606717.1 or WP_002608362.1.
- ATP + H+ + Nicotinate D-ribonucleotide <-> Deamino-NAD+ + Diphosphate in the cytosol. Nicotinate-nucleotide adenylyltransferase (EC 2.7.7.18), encoded by WP_002608872.1.
- GTP + H2O -> GDP + H+ + Phosphate in the cytosol. Nucleoside-triphosphatase (GTP) (EC 3.6.5.6), encoded by WP_002608452.1.
- GTP + H2O -> Guanosine + Inorganic triphosphate in the cytosol. Nucleoside triphosphate tripolyhydrolase, encoded by WP_002606184.1.
- ADP + Reduced thioredoxin -> DADP + H2O + Oxidized thioredoxin in the cytosol. Ribonucleoside-diphosphate reductase (ADP) (EC 1.17.4.1), encoded by WP_002608212.1 or (WP_002609534.1 and WP_002609536.1).
- GDP + Reduced thioredoxin -> DGDP + H2O + Oxidized thioredoxin in the cytosol. Ribonucleoside-diphosphate reductase (GDP) (EC 1.17.4.1), encoded by WP_002608212.1 or (WP_002609534.1 and WP_002609536.1).
- Reduced thioredoxin + UDP -> DUDP + H2O + Oxidized thioredoxin in the cytosol. Ribonucleoside-diphosphate reductase (UDP) (EC 1.17.4.1), encoded by WP_002608212.1 or (WP_002609534.1 and WP_002609536.1).
- ATP + Reduced thioredoxin -> DATP + H2O + Oxidized thioredoxin in the cytosol. Ribonucleoside triphosphate reductase  ATP (EC 1.17.4.2), encoded by WP_002606717.1 or WP_002608362.1.
- GTP + Reduced thioredoxin -> DGTP + H2O + Oxidized thioredoxin in the cytosol. Ribonucleoside triphosphate reductase  GTP (EC 1.17.4.2), encoded by WP_002606717.1 or WP_002608362.1.
- H2O + Xanthosine -> D-Ribose + Xanthine in the cytosol. Xanthosine hydrolase (EC 3.2.2.1), encoded by WP_002606009.1.

Subsystem: Nucleotide Salvage Pathway